filtered-Reactions.tbl (DriesClose/Validation-PaRMMoSaHN): reductive monocarboxylic acid cycle
Organism: an organism or community that the file does not name
5 reactions and 4 genes.

1. propanoyl-CoA:formate C-propanoyltransferase, EC 2.3.1.54
   CoA + 2-Oxobutyrate => Formate + Propionyl-CoA  (cytosol)
   Genes: BPNJPA_11925
   KEGG R06987; MetaNetX MNXR102135

2. Acetyl-CoA:formate C-acetyltransferase, EC 2.3.1.54
   Pyruvate + CoA => Formate + Acetyl-CoA  (cytosol)
   Genes: BPNJPA_11925
   KEGG R00212; MetaNetX MNXR102514

3. pyruvate ferredoxin oxidoreductase, EC 1.2.7.1, 1.2.7.2
   CO2 + H+ + Acetyl-CoA + 2 Reducedferredoxin <=> Pyruvate + CoA + 2 Oxidizedferredoxin  (cytosol)
   Genes: BPNJPA_04440

4. PDH2, EC 1.2.7.1, 1.2.7.2
   Pyruvate + 2 H+ + CoA + FMN => CO2 + Acetyl-CoA + FMNH2  (cytosol)
   Genes: BPNJPA_04440

5. 2-oxobutanoate:ferredoxin 2-oxidoreductase (CoA-propionylating), EC 1.2.7.1, 1.2.7.2
   CoA + 2-Oxobutyrate + 2 Oxidizedferredoxin => CO2 + H+ + Propionyl-CoA + 2 Reducedferredoxin  (cytosol)
   Genes: BPNJPA_01530 or BPNJPA_04975

Genes: BPNJPA_11925, BPNJPA_04440, BPNJPA_01530, BPNJPA_04975